A KEGG organism pathway
Organism: Methanosarcina barkeri Wiesmoor (Prokaryotes > Archaea > Methanobacteriota > Methanosarcina)
Derived from the reference map by orthology, which does not show that the pathway is active here.

[Reactions]
- Formaldehyde => Formate. Formaldehyde + NAD+ + H2O <=> Formate + NADH + H+ (R00604, EC 1.2.1.46). Catalysed by glutathione-independent formaldehyde dehydrogenase: MSBRW_0227.
- trans-3-Chloro-2-propene-1-ol => trans-3-Chloroallyl aldehyde. trans-3-Chloro-2-propene-1-ol + NAD+ <=> trans-3-Chloroallyl aldehyde + NADH + H+ (R05233, EC 1.1.1.1). Catalysed by alcohol dehydrogenase: MSBRW_2230.
- cis-3-Chloro-2-propene-1-ol => cis-3-Chloroallyl aldehyde. cis-3-Chloro-2-propene-1-ol + NAD+ <=> cis-3-Chloroallyl aldehyde + NADH + H+ (R05234, EC 1.1.1.1). Catalysed by alcohol dehydrogenase: MSBRW_2230.
- Acetylene => Ethylene. Acetylene + Reduced ferredoxin + 2 H+ + ATP + H2O <=> Ethylene + Oxidized ferredoxin + ADP + Orthophosphate (R05496, EC 1.18.6.1). Catalysed by nitrogenase delta subunit: MSBRW_3178; nitrogenase molybdenum-iron protein alpha chain: MSBRW_0829, MSBRW_3177; nitrogenase iron protein NifH: MSBRW_0826, MSBRW_2024; nitrogenase molybdenum-iron protein beta chain: MSBRW_0830, MSBRW_3179.

The pathway described above: Chloroalkane and chloroalkene degradation - Methanosarcina barkeri Wiesmoor
KEGG pathway mbw00625
Class: Metabolism > Xenobiotics biodegradation and metabolism
